1282.4634 (emmamglass/Bacterial_Pathogens_GENRE_Database): Biotin metabolism
Organism: Staphylococcus epidermidis
7 reactions and 8 genes.
The model file names no subsystems; reactions are grouped by the subsystem or pathway that their identifiers have in BiGG, VMH, KEGG or MetaCyc, so a group may be only a fragment of its pathway.
Gene identifiers with a prefix, such as sep:SE0182, appear to be sequence matches in KEGG and can belong to other species.

1. 6-Carboxyhyxanoate:CoA ligase (AMP-forming), EC 6.2.1.14
   Pimelate + ATP + CoA => Pimeloyl-CoA + PPi + AMP + H+  (cytosol)
   Genes: sep:SE0182

2. 6-Carboxyhexanoyl-Coa:L-Alanine C-Carboxyhexanoyltransferase (Decarboxylating), EC 2.3.1.47
   L-Alanine + H+ + Pimeloyl-CoA <=> 8-Amino-7-oxononanoate + CoA + CO2  (cytosol)
   Genes: sepp:SEB_00112

3. 7,8-diaminonanoate transaminase, EC 2.6.1.62
   8-Amino-7-oxononanoate + S-Adenosyl-L-methionine <=> S-Adenosyl-4-methylthio-2-oxobutanoate + 7-8-Diaminononanoate  (cytosol)
   Genes: ser:SERP2395

4. 7,8-Diaminononanoate:carbon-dioxide cyclo-ligase, EC 6.3.3.3
   7-8-Diaminononanoate + ATP + CO2 => Dethiobiotin + ADP + Phosphate + 3 H+  (cytosol)
   Genes: sgl:SG1466 or ser:SERP2396

5. S-Adenosyl-L-Methionine:Malonyl-Coa O-Methyltransferase, EC 2.1.1.197
   S-Adenosyl-L-methionine + Malonyl-CoA <=> Malonyl-CoA methyl ester + S-Adenosyl-homocysteine  (cytosol)
   Genes: kpd:CW740_09975

6. Biotin:CoA ligase (AMP-forming), EC 6.2.1.11, 6.3.4.10, 6.3.4.11
   BIOT + ATP => Biotinyl-5-AMP + PPi  (cytosol)
   Genes: ser:SERP1026 or wci:WS105_0555

7. Biotinyl-5'-AMP:apo-[carboxylase] ligase (AMP-forming), EC 6.3.4.10, 6.3.4.11, 6.3.4.15
   Apo-[carboxylase] + Biotinyl-5-AMP <=> AMP + 2 H+ + Holo-[carboxylase]  (cytosol)
   Genes: ser:SERP1026 or wci:WS105_0555